One subsystem of AGORA 1.03 Succinatimonas hippei YIT 12066, a genome-scale metabolic model of Succinatimonas hippei YIT 12066: 5 reactions and 6 genes.

1. glutamate racemase, EC 5.1.1.3
   D-Glutamate <=> L-glutamate(1-)  (cytosol)
   Genes: 762983.3.peg.1261

2. Glutamine Synthetase, EC 6.3.1.2
   ATP + L-glutamate(1-) + Ammonium => ADP + L-glutamine + proton + hydrogenphosphate  (cytosol)
   Genes: 762983.3.peg.1079 or 762983.3.peg.651

3. L-Glutamate:NADP+ oxidoreductase (transaminating)
   2 L-glutamate(1-) + Nicotinamide adenine dinucleotide phosphate <=> 2-Oxoglutarate + L-glutamine + proton + Nicotinamide adenine dinucleotide phosphate - reduced  (cytosol)
   Genes: 762983.3.peg.1080 and 762983.3.peg.1081

4. glutamate dehydrogenase (NADP), EC 1.4.1.13, 1.4.1.3, 1.4.1.4
   L-glutamate(1-) + Water + Nicotinamide adenine dinucleotide phosphate <=> 2-Oxoglutarate + proton + Nicotinamide adenine dinucleotide phosphate - reduced + Ammonium  (cytosol)
   Genes: 762983.3.peg.1780

5. glutamate synthase (NADPH), EC 1.4.1.13
   2-Oxoglutarate + L-glutamine + proton + Nicotinamide adenine dinucleotide phosphate - reduced => 2 L-glutamate(1-) + Nicotinamide adenine dinucleotide phosphate  (cytosol)
   Genes: 762983.3.peg.1080 and 762983.3.peg.1081

Genes: 762983.3.peg.1079, 762983.3.peg.651, 762983.3.peg.1780, 762983.3.peg.1080, 762983.3.peg.1081, 762983.3.peg.1261

Subsystem: Glutamate metabolism